KBase model GCF_001021045.1: Valine, leucine and isoleucine degradation
Organism: Corynebacterium testudinoris
10 reactions and 9 genes.
The model file names no subsystems; reactions are grouped by the subsystem or pathway that their identifiers have in BiGG, VMH, KEGG or MetaCyc, so a group may be only a fragment of its pathway.

reaction | equation | compartment | EC | gene rule | PMID
2-methylpropanoyl-CoA:enzyme N6-(dihydrolipoyl)lysine S-(2-methylpropanoyl)transferase | Dihydrolipoamide + Isobutyryl-CoA <-> CoA + S-(2-Methylpropionyl)-dihydrolipoamide | cytosol | 2.3.1.168 | CTEST_RS09055 | -
L-Isoleucine:2-oxoglutarate aminotransferase | 2-Oxoglutarate + L-Isoleucine <-> L-Glutamate + 3MOP | cytosol | 2.6.1.42 | CTEST_RS09035 | -
L-Valine:2-oxoglutarate aminotransferase | 2-Oxoglutarate + L-Valine <-> L-Glutamate + 3-Methyl-2-oxobutanoate | cytosol | 2.6.1.42, 2.6.1.6 | CTEST_RS09035 | -
L-Leucine:2-oxoglutarate aminotransferase | 2-Oxoglutarate + L-Leucine <-> L-Glutamate + 4MOP | cytosol | 2.6.1.42, 2.6.1.6, 2.6.1.67 | CTEST_RS09035 | -
(S)-3-Hydroxyisobutyryl-CoA hydro-lyase | H2O + Methacrylyl-CoA <-> (S)-3-Hydroxyisobutyryl-CoA | cytosol | 4.2.1.17 | CTEST_RS12685 and CTEST_RS12695 and CTEST_RS07085 | -
(S)-3-Hydroxyisobutyryl-CoA hydrolase | H2O + (S)-3-Hydroxyisobutyryl-CoA -> CoA + H+ + 3-Hydroxyisobutyrate | cytosol | 3.1.2.4 | CTEST_RS03980 | -
(2S,3S)-3-Hydroxy-2-methylbutanoyl-CoA hydro-liase | 2-methyl-3-hydroxy-butyryl-CoA <-> H2O + Tiglyl-CoA | cytosol | 4.2.1.17 | CTEST_RS12685 and CTEST_RS12695 and CTEST_RS07085 | -
3-methylbutanoyl-CoA:enzyme N6-(dihydrolipoyl)lysine S-(3-methylbutanoyl)transferase | Dihydrolipoamide + Isovaleryl-CoA <-> CoA + S-(3-Methylbutanoyl)-dihydrolipoamide-E | cytosol | 2.3.1.168 | CTEST_RS09055 | -
acetyl-CoA:propanoyl-CoA 2-C-acetyltransferase | Acetyl-CoA + Propionyl-CoA <-> CoA + 2-Methylacetoacetyl-CoA | cytosol | 2.3.1.16, 2.3.1.9 | CTEST_RS09895 and CTEST_RS12690 and CTEST_RS00255 | -
(S)-2-methylbutanoyl-CoA:enzyme N6-(dihydrolipoyl)lysine S-(2-methylbutanoyl)transferase | Dihydrolipoamide + 2-Methylbutyryl-CoA <-> CoA + S-(2-Methylbutanoyl)-dihydrolipoamide-E | cytosol | 2.3.1.168 | CTEST_RS09055 | -

Genes: CTEST_RS03980, CTEST_RS09055, CTEST_RS09035, CTEST_RS12685, CTEST_RS12695, CTEST_RS07085, CTEST_RS09895, CTEST_RS12690, CTEST_RS00255